One subsystem of Path2Models BMID000000142579, a genome-scale metabolic model of Taylorella asinigenitalis 14/45: 3 reactions and 3 genes.
The model assigns no subsystems; reactions are grouped by the KEGG pathway of their KEGG reaction, so a group may be only a fragment of its pathway. Arrows are two-way because the pipeline did not curate directions.

1. D-alanine:D-alanine ligase (ADP-forming), EC 6.3.2.4
   H(+) + D-alanyl-D-alanine + ADP + phosphate ⇌ 2 D-alanine zwitterion + ATP  (intracellular)
   Genes: KUM_0621

2. D-Alanine:2-oxoglutarate aminotransferase, EC 2.6.1.21
   pyruvate + D-glutamate ⇌ D-alanine zwitterion + 2-oxoglutarate  (intracellular)
   Genes: KUM_0963

3. alanine racemase, EC 5.1.1.1
   D-alanine zwitterion ⇌ L-alanine zwitterion  (intracellular)
   Genes: KUM_0477

Genes: KUM_0621, KUM_0963, KUM_0477

Subsystem: D-Alanine metabolism